# Folate biosynthesis - Salmonella enterica subsp. enterica serovar Enteritidis EC20090531
KEGG pathway senq00790
Organism: Salmonella enterica subsp. enterica serovar Enteritidis EC20090531 (Prokaryotes > Bacteria > Enterobacteria > Salmonella)
Genes are placed on KEGG's reference pathway by orthology. The organism may not use every step.
Class: Metabolism > Metabolism of cofactors and vitamins

[Tetrahydrofolate biosynthesis, GTP => THF (module M00126, complete in this genome)]
1. GTP => Formamidopyrimidine nucleoside triphosphate. GTP + H2O <=> Formamidopyrimidine nucleoside triphosphate (R00428, EC 3.5.4.16). Catalysed by GTP cyclohydrolase IA: folE (AU40_12365).
2. Formamidopyrimidine nucleoside triphosphate => 2,5-Diaminopyrimidine nucleoside triphosphate. Formamidopyrimidine nucleoside triphosphate + H2O <=> 2,5-Diaminopyrimidine nucleoside triphosphate + Formate (R05046, EC 3.5.4.16). Catalysed by GTP cyclohydrolase IA: folE.
3. 2,5-Diaminopyrimidine nucleoside triphosphate <=> 2,5-Diamino-6-(5'-triphosphoryl-3',4'-trihydroxy-2'-oxopentyl)-amino-4-oxopyrimidine (R05048, EC 3.5.4.16). Catalysed by GTP cyclohydrolase IA: folE.
4. 2,5-Diamino-6-(5'-triphosphoryl-3',4'-trihydroxy-2'-oxopentyl)-amino-4-oxopyrimidine => 7,8-Dihydroneopterin 3'-triphosphate. 7,8-Dihydroneopterin 3'-triphosphate + H2O <=> 2,5-Diamino-6-(5'-triphosphoryl-3',4'-trihydroxy-2'-oxopentyl)-amino-4-oxopyrimidine (R04639, EC 3.5.4.16). Catalysed by GTP cyclohydrolase IA: folE.
5. 7,8-Dihydroneopterin 3'-triphosphate => Dihydroneopterin phosphate. 7,8-Dihydroneopterin 3'-triphosphate + H2O <=> Dihydroneopterin phosphate + Diphosphate (R04638, EC 3.6.1.67). Catalysed by dihydroneopterin triphosphate diphosphatase: nudB (AU40_06420).
6. Dihydroneopterin phosphate => 7,8-Dihydroneopterin. Reaction R04621. No gene is listed for this step.
7. 7,8-Dihydroneopterin => 6-(Hydroxymethyl)-7,8-dihydropterin. 7,8-Dihydroneopterin <=> Glycolaldehyde + 6-(Hydroxymethyl)-7,8-dihydropterin (R03504, EC 4.1.2.25). Catalysed by 7,8-dihydroneopterin aldolase/epimerase/oxygenase: folB (AU40_17475).
8. 6-(Hydroxymethyl)-7,8-dihydropterin => 6-Hydroxymethyl-7,8-dihydropterin diphosphate. ATP + 6-(Hydroxymethyl)-7,8-dihydropterin <=> AMP + 6-Hydroxymethyl-7,8-dihydropterin diphosphate (R03503, EC 2.7.6.3). Catalysed by 2-amino-4-hydroxy-6-hydroxymethyldihydropteridine diphosphokinase: AU40_01080.
9. From the product of step 7: 6-(Hydroxymethyl)-7,8-dihydropterin => Dihydropteroate. 6-(Hydroxymethyl)-7,8-dihydropterin + 4-Aminobenzoate <=> Dihydropteroate + H2O (R03066, EC 2.5.1.15). Catalysed by dihydropteroate synthase: folP (AU40_17950).
10. From the product of step 8: 6-Hydroxymethyl-7,8-dihydropterin diphosphate => Dihydropteroate. 6-Hydroxymethyl-7,8-dihydropterin diphosphate + 4-Aminobenzoate <=> Diphosphate + Dihydropteroate (R03067, EC 2.5.1.15). Catalysed by dihydropteroate synthase: folP.
11. Dihydropteroate => Dihydrofolate. ATP + Dihydropteroate + L-Glutamate <=> ADP + Orthophosphate + Dihydrofolate (R02237, EC 6.3.2.12, 6.3.2.17). Catalysed by dihydrofolate synthase / folylpolyglutamate synthase: AU40_13300.
12. Dihydrofolate <=> Tetrahydrofolate. Tetrahydrofolate + NAD+ <=> Dihydrofolate + NADH + H+ (R00936, EC 1.5.1.3). Catalysed by dihydrofolate reductase: folA (AU40_00490). Alternatively: Tetrahydrofolate + NADP+ <=> Dihydrofolate + NADPH + H+ (R00939, EC 1.5.1.3). Catalysed by dihydrofolate reductase: folA.

[PreQ1 biosynthesis, GTP => 7-Aminomethyl-7-deazaguanine (module M00988, complete in this genome)]
1. GTP => Formamidopyrimidine nucleoside triphosphate. Reaction R00428 (folE), as in step 1 of module M00126.
2. Formamidopyrimidine nucleoside triphosphate => 2,5-Diaminopyrimidine nucleoside triphosphate. Reaction R05046 (folE), as in step 2 of module M00126.
3. 2,5-Diaminopyrimidine nucleoside triphosphate => 2,5-Diamino-6-(5'-triphosphoryl-3',4'-trihydroxy-2'-oxopentyl)-amino-4-oxopyrimidine. Reaction R05048 (folE), as in step 3 of module M00126.
4. 2,5-Diamino-6-(5'-triphosphoryl-3',4'-trihydroxy-2'-oxopentyl)-amino-4-oxopyrimidine => 7,8-Dihydroneopterin 3'-triphosphate. Reaction R04639 (folE), as in step 4 of module M00126.
5. 7,8-Dihydroneopterin 3'-triphosphate => 6-Carboxy-5,6,7,8-tetrahydropterin. 7,8-Dihydroneopterin 3'-triphosphate + H2O <=> 6-Carboxy-5,6,7,8-tetrahydropterin + Acetaldehyde + Triphosphate (R09959, EC 4.1.2.50). Catalysed by 6-pyruvoyltetrahydropterin/6-carboxytetrahydropterin synthase: AU40_15940.
6. 6-Carboxy-5,6,7,8-tetrahydropterin => 7-Carboxy-7-carbaguanine. 6-Carboxy-5,6,7,8-tetrahydropterin <=> 7-Carboxy-7-carbaguanine + Ammonia (R10002, EC 4.3.99.3). Catalysed by 7-carboxy-7-deazaguanine synthase: AU40_15955.
7. 7-Carboxy-7-carbaguanine => 7-Cyano-7-carbaguanine. 2 ATP + Ammonia + 7-Carboxy-7-carbaguanine <=> 2 AMP + 2 Diphosphate + 7-Cyano-7-carbaguanine (R09978, EC 6.3.4.20). Catalysed by 7-cyano-7-deazaguanine synthase: AU40_02470.
8. 7-Cyano-7-carbaguanine => 7-Aminomethyl-7-carbaguanine. 7-Aminomethyl-7-carbaguanine + 2 NADP+ <=> 7-Cyano-7-carbaguanine + 2 NADPH + 2 H+ (R07605, EC 1.7.1.13). Catalysed by 7-cyano-7-deazaguanine reductase: queF (AU40_16080).

[Molybdenum cofactor biosynthesis, GTP => molybdenum cofactor (module M00880, complete in this genome)]
1. GTP => (8S)-3',8-Cyclo-7,8-dihydroguanosine 5'-triphosphate. GTP + S-Adenosyl-L-methionine + Reduced acceptor <=> (8S)-3',8-Cyclo-7,8-dihydroguanosine 5'-triphosphate + 5'-Deoxyadenosine + L-Methionine + Acceptor (R09394, EC 4.1.99.22). Catalysed by GTP 3',8-cyclase: moaA (AU40_04310).
2. (8S)-3',8-Cyclo-7,8-dihydroguanosine 5'-triphosphate => Precursor Z. (8S)-3',8-Cyclo-7,8-dihydroguanosine 5'-triphosphate + H2O <=> Precursor Z + Diphosphate (R11372, EC 4.6.1.17). Catalysed by cyclic pyranopterin monophosphate synthase: moaC (AU40_04320).
3. Precursor Z => Molybdopterin. Precursor Z + 2 Thiocarboxy-[sulfur-carrier protein] <=> Molybdopterin + 2 Sulfur-carrier protein (R09395, EC 2.8.1.12). Catalysed by molybdopterin synthase catalytic subunit: moaE (AU40_04330).
4. Molybdopterin => Adenylated molybdopterin. ATP + Molybdopterin <=> Diphosphate + Adenylated molybdopterin (R09726, EC 2.7.7.75). Catalysed by molybdopterin adenylyltransferase: AU40_04315; molybdopterin adenylyltransferase: mogA (AU40_00030).
5. Adenylated molybdopterin => Molybdoenzyme molybdenum cofactor. Adenylated molybdopterin + Molybdate <=> Molybdoenzyme molybdenum cofactor + AMP + H2O (R09735, EC 2.10.1.1). Catalysed by molybdopterin molybdotransferase: AU40_04555.

[Further reactions]
- GTP => 2,5-Diamino-6-(5-phospho-D-ribosylamino)pyrimidin-4(3H)-one. GTP + 4 H2O <=> Formate + 2,5-Diamino-6-(5-phospho-D-ribosylamino)pyrimidin-4(3H)-one + 2 Orthophosphate (R00425, EC 3.5.4.25). Catalysed by GTP cyclohydrolase II: ribA (AU40_07685).
- 7,8-Dihydroneopterin 3'-triphosphate => 6-Pyruvoyltetrahydropterin. 7,8-Dihydroneopterin 3'-triphosphate <=> 6-Pyruvoyltetrahydropterin + Triphosphate (R04286, EC 4.2.3.12). Catalysed by 6-pyruvoyltetrahydropterin/6-carboxytetrahydropterin synthase: AU40_15940.
- 7,8-Dihydroneopterin => 7,8-Dihydroxanthopterin. 7,8-Dihydroneopterin + Oxygen <=> 7,8-Dihydroxanthopterin + Formate + Glycolaldehyde (R11037, EC 1.13.11.81). Catalysed by 7,8-dihydroneopterin aldolase/epimerase/oxygenase: folB.
- 7,8-Dihydroneopterin <=> 7,8-Dihydromonapterin (R11073, EC 5.1.99.8). Catalysed by 7,8-dihydroneopterin aldolase/epimerase/oxygenase: folB.
- 4-(beta-D-Ribofuranosyl)aniline 5'-phosphate + 6-Hydroxymethyl-7,8-dihydropterin diphosphate => N-[(7,8-Dihydropterin-6-yl)methyl]-4-(beta-D-ribofuranosyl)aniline 5'-phosphate. 6-Hydroxymethyl-7,8-dihydropterin diphosphate + 4-(beta-D-Ribofuranosyl)aniline 5'-phosphate <=> N-[(7,8-Dihydropterin-6-yl)methyl]-4-(beta-D-ribofuranosyl)aniline 5'-phosphate + Diphosphate (R10339, EC 2.5.1.105). Catalysed by 7,8-dihydropterin-6-yl-methyl-4-(beta-D-ribofuranosyl)aminobenzene 5'-phosphate synthase: AU40_15945.
- Dihydrofolate <=> Folate. Dihydrofolate + NAD+ <=> Folate + NADH + H+ (R02235, EC 1.5.1.3). Catalysed by dihydrofolate reductase: folA.
- Folate => Tetrahydrofolate. Tetrahydrofolate + 2 NAD+ <=> Folate + 2 NADH + 2 H+ (R00937, EC 1.5.1.3). Catalysed by dihydrofolate reductase: folA.
- Tetrahydrofolate <=> THF-L-glutamate. ATP + Tetrahydrofolate + L-Glutamate <=> ADP + Orthophosphate + THF-L-glutamate (R00942, EC 6.3.2.17). Catalysed by dihydrofolate synthase / folylpolyglutamate synthase: AU40_13300.
- Folate => Tetrahydrofolate. Tetrahydrofolate + 2 NADP+ <=> Folate + 2 NADPH + 2 H+ (R00940, EC 1.5.1.3). Catalysed by dihydrofolate reductase: folA.
- Dihydrofolate <=> Folate. Dihydrofolate + NADP+ <=> Folate + NADPH + H+ (R02236, EC 1.5.1.3). Catalysed by dihydrofolate reductase: folA.
- 7,8-Dihydrobiopterin => Tetrahydrobiopterin. Tetrahydrobiopterin + NADP+ <=> 7,8-Dihydrobiopterin + NADPH + H+ (R11765, EC 1.5.1.3). Catalysed by dihydrofolate reductase: folA.
- Molybdoenzyme molybdenum cofactor => Guanylyl molybdenum cofactor. Molybdoenzyme molybdenum cofactor + GTP <=> Guanylyl molybdenum cofactor + Diphosphate (R11581, EC 2.7.7.77). Catalysed by molybdenum cofactor guanylyltransferase: mobA (AU40_21845).
- Chorismate => 4-Amino-4-deoxychorismate. Chorismate + L-Glutamine <=> 4-Amino-4-deoxychorismate + L-Glutamate (R01716, EC 2.6.1.85). Catalysed by para-aminobenzoate synthetase component II: AU40_18955; para-aminobenzoate synthetase component I: pabB (AU40_07035).
- 4-Amino-4-deoxychorismate => 4-Aminobenzoate. 4-Amino-4-deoxychorismate <=> 4-Aminobenzoate + Pyruvate (R05553, EC 4.1.3.38). Catalysed by 4-amino-4-deoxychorismate lyase: AU40_10710.
- THF-polyglutamate <=> THF-polyglutamate. ATP + THF-polyglutamate(n) + L-Glutamate <=> ADP + Orthophosphate + THF-polyglutamate(n+1) (R04241, EC 6.3.2.17). Catalysed by dihydrofolate synthase / folylpolyglutamate synthase: AU40_13300.

[Modules complete in this genome]
- Tetrahydrofolate biosynthesis, GTP => THF (M00126)
- Molybdenum cofactor biosynthesis, GTP => molybdenum cofactor (M00880)
- PreQ1 biosynthesis, GTP => 7-Aminomethyl-7-deazaguanine (M00988)
